NT5052 (franciscozorrilla/melanie_screen_GEMs): Murein Recycling
Organism: an organism or community that the file does not name
28 reactions and 17 genes.
The model file names no subsystems; reactions are grouped by the subsystem or pathway that their identifiers have in BiGG, VMH, KEGG or MetaCyc, so a group may be only a fragment of its pathway.

- D-Alanyl-D-alanine + H2O => 2 D-Alanine in the cytosol. D-alanine-D-alanine dipeptidase (EC 3.4.13.22), encoded by NZ_JADNLF010000001_1_205.
- L-alanine-D-glutamate <=> L-alanine-L-glutamate in the cytosol. L-alanyl-gamma-glutamate epimerase (EC 5.1.1.20), encoded by NZ_JADNLF010000011_1_105.
- L-alanine-L-glutamate + H2O => L-Alanine + L-Glutamate in the cytosol. L-alanyl-gamma-L-glutamate peptidase (EC 3.4.13.18), encoded by NZ_JADNLF010000007_1_83 or NZ_JADNLF010000008_1_14.
- H2O + Two disacharide linked murein units, pentapeptide crosslinked tetrapeptide (A2pm->D-ala) (middle of chain) => Two linked disacharide pentapeptide and tetrapeptide murein units (uncrosslinked, middle of chain) in the periplasm. Murein D,D-endopeptidase (murein5px4p) (periplasm), encoded by NZ_JADNLF010000001_1_92.
- H2O + Three disacharide linked murein units (tetrapeptide crosslinked tetrapeptide (A2pm->D-ala) & tetrapeptide corsslinked tetrapeptide (A2pm->D-ala)) (middle of chain) => Three disacharide linked murein units (tetrapeptide crosslinked tetrapeptide (A2pm->D-ala), one uncrosslinked tetrapaptide) (middle of chain) in the periplasm. Murein D,D-endopeptidase (murein4px4px4p) (periplasm), encoded by NZ_JADNLF010000001_1_92.
- Three disacharide linked murein units (tetrapeptide crosslinked tetrapeptide (A2pm->D-ala), one uncrosslinked tetrapaptide) (middle of chain) => N-Acetyl-D-glucosamine(anhydrous)N-Acetylmuramyl-tetrapeptide + Two disacharide linked murein units, tetrapeptide corsslinked tetrapeptide (A2pm->D-ala) (middle of chain) in the periplasm. Murein lytic transglycosylase (murein4px4p4p) (periplasm), encoded by NZ_JADNLF010000007_1_62 or NZ_JADNLF010000013_1_50.
- N-Acetyl-D-glucosamine(anhydrous)N-Acetylmuramyl-tetrapeptide + H2O => L-alanine-D-glutamate-meso-2,6-diaminoheptanedioate-D-alanine + N-Acetyl-D-glucosamine(anhydrous)N-Acetylmuramic acid in the periplasm. N-Acetyl-D-glucosamine(anhydrous)N-Acetylmuramyl-tetrapeptide amidase (periplasm), encoded by NZ_JADNLF010000007_1_182.
- N-Acetyl-D-glucosamine(anhydrous)N-Acetylmuramic acid [periplasm] + H+ [periplasm] => N-Acetyl-D-glucosamine(anhydrous)N-Acetylmuramic acid [cytosol] + H+ [cytosol]. GlcNAc-anhMurNAc transport in via proton symport (periplasm), encoded by NZ_JADNLF010000005_1_94.
- N-Acetyl-D-glucosamine(anhydrous)N-Acetylmuramic acid + H2O => N-Acetyl-D-glucosamine + 1,6-anhydrous-N-Acetylmuramate in the cytosol. N-Acetyl-D-glucosamine(anhydrous)N-Acetylmuramyl beta -1,4-N-acetylglucosaminidase, no gene assigned.
- N-Acetyl-D-glucosamine + ATP => N-Acetyl-D-glucosamine 6-phosphate + ADP + H+ in the cytosol. N-acetylglucosamine kinase (EC 2.7.1.59), no gene assigned.
- 1,6-anhydrous-N-Acetylmuramate + ATP + H2O => N-acetylmuramate 6-phosphate + ADP + H+ in the cytosol. 1,6-anhydrous-N-Acetylmuramate kinase, encoded by NZ_JADNLF010000010_1_5.
- N-Acetyl-D-glucosamine(anhydrous)N-Acetylmuramyl-tetrapeptide [periplasm] + H+ [periplasm] => N-Acetyl-D-glucosamine(anhydrous)N-Acetylmuramyl-tetrapeptide [cytosol] + H+ [cytosol]. GlcNAc-anhMurNAc tetrapeptide transport in via proton symport (periplasm), encoded by NZ_JADNLF010000005_1_94.
- N-Acetyl-D-glucosamine(anhydrous)N-Acetylmuramyl-tetrapeptide + H2O => L-alanine-D-glutamate-meso-2,6-diaminoheptanedioate-D-alanine + N-Acetyl-D-glucosamine(anhydrous)N-Acetylmuramic acid in the cytosol. N-Acetyl-D-glucosamine(anhydrous)N-Acetylmuramyl-tetrapeptide amidase, encoded by NZ_JADNLF010000007_1_182.
- L-alanine-D-glutamate-meso-2,6-diaminoheptanedioate-D-alanine + H2O => L-alanine-D-glutamate-meso-2,6-diaminoheptanedioate + D-Alanine in the cytosol. Tetrapeptide L,D-carboxypeptidase, encoded by NZ_JADNLF010000001_1_404.
- L-alanine-D-glutamate-meso-2,6-diaminoheptanedioate + ATP + UDP-N-acetylmuramate => ADP + H+ + Phosphate + UDP-N-acetylmuramoyl-L-alanyl-D-gamma-glutamyl-meso-2,6-diaminopimelate in the cytosol. UDP-N-acetylmuramate:L-alanyl-gamma-D-glutamyl-meso-diaminopimelate ligase, no gene assigned.
- N-Acetyl-D-glucosamine(anhydrous)N-Acetylmuramyl-tetrapeptide + H2O => D-Alanine + N-Acetyl-D-glucosamine(anhydrous)N-Acetylmuramyl-tripeptide in the cytosol. N-Acetyl-D-glucosamine(anhydrous)N-Acetylmuramyl-tetrapeptide L,D-carboxypeptidase, encoded by NZ_JADNLF010000001_1_404.
- N-Acetyl-D-glucosamine(anhydrous)N-Acetylmuramyl-tripeptide + H2O => L-alanine-D-glutamate-meso-2,6-diaminoheptanedioate + N-Acetyl-D-glucosamine(anhydrous)N-Acetylmuramic acid in the cytosol. N-Acetyl-D-glucosamine(anhydrous)N-Acetylmuramyl-tripeptide amidase, encoded by NZ_JADNLF010000007_1_182.
- N-Acetyl-D-glucosamine(anhydrous)N-Acetylmuramyl-tetrapeptide + H2O => N-Acetyl-D-glucosamine + 1,6-anhydrous-N-Acetylmuramyl-tetrapeptide in the cytosol. N-Acetyl-D-glucosamine(anhydrous)N-Acetylmuramyl-tetrapeptide beta -1,4-N-acetylglucosaminidase, no gene assigned.
- 1,6-anhydrous-N-Acetylmuramyl-tetrapeptide + H2O => L-alanine-D-glutamate-meso-2,6-diaminoheptanedioate-D-alanine + 1,6-anhydrous-N-Acetylmuramate in the cytosol. Anhydrous-N-Acetylmuramyl-tetrapeptide amidase, encoded by NZ_JADNLF010000007_1_182.
- 1,6-anhydrous-N-Acetylmuramyl-tetrapeptide + H2O => D-Alanine + 1,6-anhydrous-N-Acetylmuramyl-tripeptide in the cytosol. Anhydrous-N-Acetylmuramyl-tetrapeptide L,D-carboxypeptidase, encoded by NZ_JADNLF010000001_1_404.
- 1,6-anhydrous-N-Acetylmuramyl-tripeptide + H2O => L-alanine-D-glutamate-meso-2,6-diaminoheptanedioate + 1,6-anhydrous-N-Acetylmuramate in the cytosol. Anhydrous-N-Acetylmuramyl-tripeptide amidase, encoded by NZ_JADNLF010000007_1_182.
- H2O + Two disacharide linked murein units, tetrapeptide corsslinked tetrapeptide (A2pm->D-ala) (middle of chain) => Two linked disacharide tetrapeptide murein units (uncrosslinked, middle of chain) in the periplasm. Murein D,D-endopeptidase (murein4px4p) (periplasm), encoded by NZ_JADNLF010000001_1_92.
- Two linked disacharide tetrapeptide murein units (uncrosslinked, middle of chain) => 2 N-Acetyl-D-glucosamine(anhydrous)N-Acetylmuramyl-tetrapeptide in the periplasm. Murein lytic transglycosylase (murein4p4p) (periplasm), encoded by NZ_JADNLF010000007_1_62 or NZ_JADNLF010000013_1_50.
- H2O + Two disacharide linked murein units, pentapeptide corsslinked tripeptide (A2pm->A2pm) (middle of chain) => Two linked disacharide pentapeptide and tripeptide murein units (uncrosslinked, middle of chain) in the periplasm. Murein L,D-endopeptidase (murein5px3p) (periplasm), encoded by NZ_JADNLF010000002_1_96 or NZ_JADNLF010000003_1_131 or NZ_JADNLF010000005_1_123 or NZ_JADNLF010000007_1_59 or NZ_JADNLF010000010_1_133 or NZ_JADNLF010000016_1_14.
- Two linked disacharide tetrapeptide and tripeptide murein units (uncrosslinked, middle of chain) => N-Acetyl-D-glucosamine(anhydrous)N-Acetylmuramyl-tripeptide + N-Acetyl-D-glucosamine(anhydrous)N-Acetylmuramyl-tetrapeptide in the periplasm. Murein lytic transglycosylase (murein4p3p) (periplasm), encoded by NZ_JADNLF010000007_1_62 or NZ_JADNLF010000013_1_50.
- N-Acetyl-D-glucosamine(anhydrous)N-Acetylmuramyl-tripeptide + H2O => L-alanine-D-glutamate-meso-2,6-diaminoheptanedioate + N-Acetyl-D-glucosamine(anhydrous)N-Acetylmuramic acid in the periplasm. N-Acetyl-D-glucosamine(anhydrous)N-Acetylmuramyl-tripeptide amidase (periplasm), encoded by NZ_JADNLF010000007_1_182.
- N-Acetyl-D-glucosamine(anhydrous)N-Acetylmuramyl-tripeptide [periplasm] + H+ [periplasm] => N-Acetyl-D-glucosamine(anhydrous)N-Acetylmuramyl-tripeptide [cytosol] + H+ [cytosol]. GlcNAc-anhMurNAc tripeptide transport in via proton symport (periplasm), encoded by NZ_JADNLF010000005_1_94.
- Two linked disacharide tripeptide murein units (uncrosslinked, middle of chain) => 2 N-Acetyl-D-glucosamine(anhydrous)N-Acetylmuramyl-tripeptide in the periplasm. Murein lytic transglycosylase (murein3p3p) (periplasm), encoded by NZ_JADNLF010000007_1_62 or NZ_JADNLF010000013_1_50.